One subsystem of Path2Models BMID000000142334, a genome-scale metabolic model of Shigella flexneri serotype X (strain 2002017): 10 reactions and 10 genes.
The model assigns no subsystems; reactions are grouped by the KEGG pathway of their KEGG reaction, so a group may be only a fragment of its pathway. Arrows are two-way because the pipeline did not curate directions.

- H(+) + NADH(2-) + acetoacetyl-CoA(4-) <-> (S)-3-hydroxybutanoyl-CoA(4-) + NAD(+) in the intracellular. (S)-3-Hydroxybutanoyl-CoA:NAD+ oxidoreductase (EC 1.1.1.157, 1.1.1.211, 1.1.1.35), encoded by SFxv_2664 or SFxv_4275.
- H2O + crotonoyl-CoA(4-) <-> (S)-3-hydroxybutanoyl-CoA(4-) in the intracellular. (S)-3-Hydroxybutanoyl-CoA hydro-lyase (EC 4.2.1.-, 4.2.1.116, 4.2.1.17, 4.2.1.55), encoded by SFxv_2664 or SFxv_4275.
- H(+) + NADH(2-) + crotonoyl-CoA(4-) <-> butanoyl-CoA + NAD(+) in the intracellular. Butanoyl-CoA:(acceptor) 2,3-oxidoreductase (EC 1.3.1.44, 1.3.8.1, 1.3.99.2), encoded by SFxv_0288.
- CoA + acetoacetyl-CoA(4-) <-> 2 acetyl-CoA(4-) in the intracellular. Acetyl-CoA:acetyl-CoA C-acetyltransferase (EC 2.3.1.16, 2.3.1.9), encoded by SFxv_3128.
- CoA + N(6)-acetyl-N(6)-hydroxy-L-lysine zwitterion <-> acetyl-CoA(4-) + N(6)-hydroxy-L-lysine zwitterion in the intracellular. Acetyl-CoA:N6-hydroxy-L-lysine 6-acetyltransferase (EC 2.3.1.102), encoded by SFxv_4049.
- H2O + N(6)-hydroxy-L-lysine zwitterion + NADP(+) <-> dioxygen + NADPH + L-lysinium(1+) in the intracellular. L-lysine,NADPH:oxygen oxidoreductase (6-hydroxylating) (EC 1.14.13.59), encoded by SFxv_4051.
- 2 H(+) + 2-oxoadipate(2-) + Enzyme N6-(lipoyl)lysine <-> CO(2) + [Dihydrolipoyllysine-residue succinyltransferase] S-glutaryldihydrolipoyllysine in the intracellular. 2-Oxoadipate:lipoamde 2-oxidoreductase(decarboxylating and acceptor-succinylating) (EC 1.2.4.2), encoded by SFxv_0629.
- dihydrolipoylprotein + glutaryl-CoA(5-) <-> CoA + [Dihydrolipoyllysine-residue succinyltransferase] S-glutaryldihydrolipoyllysine in the intracellular. Glutaryl-CoA:dihydrolipoamide S-succinyltransferase (EC 2.3.1.61), encoded by SFxv_0628.
- H(+) + diphosphate(3-) + AMP + aerobactin <-> N(6)-acetyl-N(6)-hydroxy-L-lysine zwitterion + ATP + N(2)-citryl-N(6)-acetyl-N(6)-hydroxylysine in the intracellular. N2-citryl-N6-acetyl-N6-hydroxy-L-lysine:N6-acetyl-N6-hydroxy-L-lysine ligase (AMP-forming) (EC 6.3.2.39), encoded by SFxv_4050.
- H(+) + diphosphate(3-) + AMP + N(2)-citryl-N(6)-acetyl-N(6)-hydroxylysine <-> citrate + N(6)-acetyl-N(6)-hydroxy-L-lysine zwitterion + ATP in the intracellular. citrate:N6-acetyl-N6-hydroxy-L-lysine ligase (AMP-forming) (EC 6.3.2.38), encoded by SFxv_4048.

Genes: SFxv_2664, SFxv_4275, SFxv_3128, SFxv_0629, SFxv_4048, SFxv_4049, SFxv_4051, SFxv_0628, SFxv_4050, SFxv_0288

Subsystem: Lysine degradation